One subsystem of AGORA2 Acinetobacter junii CIP 107470, a genome-scale metabolic model of Acinetobacter junii CIP 107470, version 2.01: 36 reactions and 28 genes.

reaction | equation | compartment | EC | gene rule | PMID
R07384 | CMP + 2 H+ + Plasmenylethanolamine ⇌ 1-Alkenyl-2-acylglycerol + CDP-ethanolamine(1-) | cytosol | - | F953_RS05240 or mraY | -
Ethanolamine ammonia-lyase | Ethanolamine → Acetaldehyde + Ammonium | cytosol | 4.3.1.7 | WP_004913155.1 or F953_RS11215 | -
Ethanolamine phosphorylase | Ethanolamine + phosphate → (2-Aminoethyl)phosphonate + Hydrogen peroxide | cytosol | 4.99.1.- | F953_RS02725 | -
glucosamine-1-phosphate N-acetyltransferase | Acetyl-CoA + D-Glucosamine 1-phosphate → N-Acetyl-D-glucosamine 1-phosphate + CoA + H+ | cytosol | 2.3.1.157 | 1217666.3.1331_5_4.peg | -
glutamine synthetase (uaaAgld) | ATP + Ammonium + Undecaprenyl-diphospho-N-acetylmuramoyl-(N-acetylglucosamine)-L-alanyl-D-glutamyl-L-lysyl-D-alanyl-D-alanine → ADP + H+ + phosphate + Undecaprenyl-diphospho-N-acetylmuramoyl-(N-acetylglucosamine)-L-alanyl-D-glutaminyl-L-lysyl-D-alanyl-D-alanine | cytosol | 6.3.1.2 | F953_RS09540 | -
Hexadecanoyl(palmitoyl)-glycerol-3-phosphate O-acyltransferase | Glycerol 3-phosphate + fa6coa,Iso-C16:0 CoA Isohexadecanoyl-CoA ⇌ 1-hexadecanoyl-sn-glycerol 3-phosphate + CoA | cytosol | - | F953_RS04725 | -
phosphoglucosamine mutase | D-Glucosamine 1-phosphate ⇌ D-Glucosamine 6-phosphate | cytosol | 5.4.2.10 | 1217666.3.1237_3.peg | -
Stearoyl-glycerol-3-phosphate O-acyltransferase | Glycerol 3-phosphate + Stearoyl-CoA (n-C18:0CoA) → 1-octadecanoyl-sn-glycerol 3-phosphate + CoA | cytosol | - | F953_RS04725 | -
Tetradecanoyl-CoA(myristoyl)-glycerol-3-phosphate O-acyltransferase | Glycerol 3-phosphate + Tetradecanoyl-CoA (n-C14:0CoA) ⇌ 1-tetradecanoyl-sn-glycerol 3-phosphate + CoA | cytosol | - | F953_RS04725 | -
DTDP-4-Dehydrorhamnose 3, 5-Epimerase | dTDP-4-dehydro-6-deoxy-alpha-D-glucose(2-) → dTDP-4-dehydro-6-deoxy-L-mannose(2-) | cytosol | 5.1.3.13 | - | -
myristoyl-lipoteichoic acid synthesis (n=24), linked, N-acetylglucosamine substituted | Myristoyllipoteichoic acid (n=24), linked, unsubstituted + 24 UDP-N-acetyl-alpha-D-glucosamine(2-) ⇌ 24 H+ + Myristoyllipoteichoic acid (n=24), linked, N-acetyl-D-glucosamine + 24 UDP | cytosol | 2.7.8.- | F953_RS01655 | -
palmitoyl-lipoteichoic acid synthesis (n=24), linked, N-acetylglucosamine substituted | Palmitoyllipoteichoic acid (n=24), linked, unsubstituted + 24 UDP-N-acetyl-alpha-D-glucosamine(2-) ⇌ 24 H+ + Palmitoyllipoteichoic acid (n=24), linked, N-acetyl-D-glucosamine + 24 UDP | cytosol | 2.7.8.- | F953_RS01655 | -
stearoyl-lipoteichoic acid synthesis (n=24), linked, N-acetylglucosamine substituted | Stearoyllipoteichoic acid (n=24), linked, unsubstituted + 24 UDP-N-acetyl-alpha-D-glucosamine(2-) ⇌ 24 H+ + Stearoyllipoteichoic acid (n=24), linked, N-acetyl-D-glucosamine + 24 UDP | cytosol | 2.7.8.- | F953_RS01655 | -
anteisopentadecanoyl-lipoteichoic acid synthesis (n=24), linked, N-acetylglucosamine substituted | Anteisopentadecanoyllipoteichoic acid (n=24), linked, unsubstituted + 24 UDP-N-acetyl-alpha-D-glucosamine(2-) ⇌ Anteisopentadecanoyllipoteichoic acid (n=24), linked, N-acetyl-D-glucosamine + 24 H+ + 24 UDP | cytosol | 2.7.8.- | F953_RS01655 | -
anteisoheptadecanoyl-lipoteichoic acid synthesis (n=24), linked, N-acetylglucosamine substituted | Anteisoheptadecanoyllipoteichoic acid (n=24), linked, unsubstituted + 24 UDP-N-acetyl-alpha-D-glucosamine(2-) ⇌ Anteisoheptadecanoyllipoteichoic acid (n=24), linked, N-acetyl-D-glucosamine + 24 H+ + 24 UDP | cytosol | 2.7.8.- | F953_RS01655 | -
isotetradecanoyl-lipoteichoic acid synthesis (n=24), linked, N-acetylglucosamine substituted | Isotetradecanoyllipoteichoic acid (n=24), linked, unsubstituted + 24 UDP-N-acetyl-alpha-D-glucosamine(2-) ⇌ 24 H+ + Isotetradecanoyllipoteichoic acid (n=24), linked, N-acetyl-D-glucosamine + 24 UDP | cytosol | 2.7.8.- | F953_RS01655 | -
isopentadecanoyl-lipoteichoic acid synthesis (n=24), linked, N-acetylglucosamine substituted | Isopentadecanoyllipoteichoic acid (n=24), linked, unsubstituted + 24 UDP-N-acetyl-alpha-D-glucosamine(2-) ⇌ 24 H+ + Isopentadecanoyllipoteichoic acid (n=24), linked, N-acetyl-D-glucosamine + 24 UDP | cytosol | 2.7.8.- | F953_RS01655 | -
isohexadecanoyl-lipoteichoic acid synthesis (n=24), linked, N-acetylglucosamine substituted | Isohexadecanoyllipoteichoic acid (n=24), linked, unsubstituted + 24 UDP-N-acetyl-alpha-D-glucosamine(2-) ⇌ 24 H+ + Isohexadecanoyllipoteichoic acid (n=24), linked, N-acetyl-D-glucosamine + 24 UDP | cytosol | 2.7.8.- | F953_RS01655 | -
isoheptadecanoyl-lipoteichoic acid synthesis (n=24), linked, N-acetylglucosamine substituted | Isoheptadecanoyllipoteichoic acid (n=24), linked, unsubstituted + 24 UDP-N-acetyl-alpha-D-glucosamine(2-) ⇌ 24 H+ + Isoheptadecanoyllipoteichoic acid (n=24), linked, N-acetyl-D-glucosamine + 24 UDP | cytosol | 2.7.8.- | F953_RS01655 | -
UDP-N-acetylenolpyruvoylglucosamine reductase | H+ + NADPH + UDP-N-acetyl-3-O-(1-carboxyvinyl)-D-glucosamine → NADP+ + UDP-N-acetylmuramate | cytosol | 1.1.1.158 | WP_004915472.1 or F953_RS15335 | -
UDP-N-acetylmuramoyl-L-alanine synthetase | L-alanine + ATP + UDP-N-acetylmuramate → ADP + H+ + phosphate + UDP-N-acetylmuramoyl-L-alanine | cytosol | 6.3.2.8 | F953_RS05950 or WP_004914085.1 | -
UDP-N-acetylmuramoyl-L-alanyl-D-glutamate synthetase | ATP + D-Glutamate + UDP-N-acetylmuramoyl-L-alanine → ADP + H+ + phosphate + UDP-N-acetylmuramoyl-L-alanyl-D-glutamate | cytosol | 6.3.2.9 | F953_RS17185 | -
UDP-N-acetylmuramoyl-L-alanyl-D-glutamate:L-lysine ligase | ATP + L-lysine + UDP-N-acetylmuramoyl-L-alanyl-D-glutamate ⇌ ADP + H+ + phosphate + UDP-N-acetylmuramoyl-L-alanyl-alpha-D-glutamyl-L-lysine | cytosol | - | F953_RS09825 or WP_004912474.1 | -
UDP-N-acetylmuramoyl-L-alanyl-D-glutamyl-meso-2,6-diaminopimelate synthetase | meso-2,6-Diaminoheptanedioate + ATP + UDP-N-acetylmuramoyl-L-alanyl-D-glutamate → ADP + H+ + phosphate + UDP-N-acetylmuramoyl-L-alanyl-D-gamma-glutamyl-meso-2,6-diaminopimelate | cytosol | 6.3.2.13 | F953_RS05250 | -
UDP-N-acetylmuramoyl-L-alanyl-D-glutamyl-meso-2,6-diaminopimeloyl-D-alanyl-D-alanine synthetase | D-Alanyl-D-alanine + ATP + UDP-N-acetylmuramoyl-L-alanyl-D-gamma-glutamyl-meso-2,6-diaminopimelate → ADP + H+ + phosphate + UDP-N-acetylmuramoyl-L-alanyl-D-glutamyl-meso-2,6-diaminopimeloyl-D-alanyl-D-alanine | cytosol | 6.3.2.15 | - | -
phospho-N-acetylmuramoyl-pentapeptide-transferase (meso-2,6-diaminopimelate) | Undecaprenyl phosphate + UDP-N-acetylmuramoyl-L-alanyl-D-glutamyl-meso-2,6-diaminopimeloyl-D-alanyl-D-alanine → Undecaprenyl-diphospho-N-acetylmuramoyl-L-alanyl-D-glutamyl-meso-2,6-diaminopimeloyl-D-alanyl-D-alanine + UMP | cytosol | 2.7.8.13 | mraY or F953_RS05240 | -
UDP-N-acetylglucosamine-N-acetylmuramyl-(pentapeptide)pyrophosphoryl-undecaprenol N-acetylglucosamine transferase | UDP-N-acetyl-alpha-D-glucosamine(2-) + Undecaprenyl-diphospho-N-acetylmuramoyl-L-alanyl-D-glutamyl-meso-2,6-diaminopimeloyl-D-alanyl-D-alanine → H+ + Undecaprenyl-diphospho-N-acetylmuramoyl-(N-acetylglucosamine)-L-ala-D-glu-meso-2,6-diaminopimeloyl-D-ala-D-ala + UDP | cytosol | 2.4.1.227 | F953_RS05955 or WP_004909935.1 | -
glutamine synthetase (uaagmda) | ATP + Ammonium + Undecaprenyl-diphospho-N-acetylmuramoyl-(N-acetylglucosamine)-L-ala-D-glu-meso-2,6-diaminopimeloyl-D-ala-D-ala → ADP + H+ + phosphate + Undecaprenyl-diphospho-N-acetylmuramoyl-(N-acetylglucosamine)-L-alanyl-D-glutaminyl-meso-2,6-diaminopimeloyl-D-alanyl-D-alanine | cytosol | 6.3.1.2 | F953_RS09540 | -
Peptidoglycan subunit synthesis | Peptidoglycan polymer (n-1 subunits) + H+ + Undecaprenyl-diphospho-N-acetylmuramoyl-(N-acetylglucosamine)-L-ala-D-glu-meso-2,6-diaminopimeloyl-D-ala-D-ala → Peptidoglycan polymer (n subunits) + CO2 + Undecaprenyl diphosphate | cytosol | - | F953_RS08150 or F953_RS05230 | -
undecaprenyl-diphosphatase | H2O + Undecaprenyl diphosphate → H+ + phosphate + Undecaprenyl phosphate | cytosol | 3.6.1.27 | F953_RS08665 or F953_RS13775 or WP_004914398.1 or H2677_RS09365 | -
UDP-N-acetylglucosamine:undecaprenylphosphate N-acetylglucosamine -1-phosphate transferase | UDP-N-acetyl-alpha-D-glucosamine(2-) + Undecaprenyl phosphate → UMP + Undecaprenyl diphospho N-acetyl-glucosamine | cytosol | 2.7.8.33 | F953_RS01655 | -
phospho-N-acetylmuramoyl-pentapeptide-transferase (gamma-glutamate) | UDP-N-acetylmuramoyl-L-alanyl-gamma-D-glutamyl-L-lysyl-D-alanyl-D-alanine + Undecaprenyl phosphate → Undecaprenyl-diphospho-N-acetylmuramoyl-L-alanyl-gamma-D-glutamyl-L-lysyl-D-alanyl-D-alanine + UMP | cytosol | 2.7.8.13 | mraY or F953_RS05240 | -
UDP-N-acetylglucosamine-N-acetylmuramyl-(pentapeptide)pyrophosphoryl-undecaprenol N-acetylglucosamine transferase | Undecaprenyl-diphospho-N-acetylmuramoyl-L-alanyl-gamma-D-glutamyl-L-lysyl-D-alanyl-D-alanine + UDP-N-acetyl-alpha-D-glucosamine(2-) → H+ + Undecaprenyl-diphospho-N-acetylmuramoyl-(N-acetylglucosamine)-L-alanyl-gamma-D-glutamyl-L-lysyl-D-alanyl-D-alanine + UDP | cytosol | 2.4.1.227 | WP_004909935.1 or F953_RS05955 | -
glutamine synthetase (uaaGgla) | ATP + Ammonium + Undecaprenyl-diphospho-N-acetylmuramoyl-(N-acetylglucosamine)-L-alanyl-gamma-D-glutamyl-L-lysyl-D-alanyl-D-alanine → ADP + H+ + phosphate + Undecaprenyl-diphospho-N-acetylmuramoyl-(N-acetylglucosamine)-L-alanyl-D-isoglutaminyl-L-lysyl-D-alanyl-D-alanine | cytosol | 6.3.1.2 | F953_RS09540 | -
Undecaprenyl diphosphate synthase | Farnesyl diphosphate + 8 Isopentenyl diphosphate → 8 Diphosphate + Undecaprenyl diphosphate | cytosol | 2.5.1.31 | F953_RS15620 | -
URFGTT | 2-Octaprenyl-6-methoxy-1,4-benzoquinone + S-Adenosyl-L-methionine → 2-Octaprenyl-3-methyl-6-methoxy-1,4-benzoquinone + S-Adenosyl-L-homocysteine + H+ | cytosol | 2.1.1.- | 1217666.3.3391_13.peg | -

Subsystem: Cell wall biosynthesis